Metabolic pathways - Halobacillus naozhouensis (part 7 of 8)
KEGG pathway hnz01100
Organism: Halobacillus naozhouensis (Prokaryotes > Bacteria > Bacilli > Halobacillus)
Genes are placed on KEGG's reference pathway by orthology. The organism may not use every step.

[Further reactions]
Thiamin diphosphate <=> Thiamin triphosphate. Thiamin diphosphate + ADP <=> Thiamin triphosphate + AMP (R11319, EC 2.7.4.3). Catalysed by adenylate kinase: P9989_00970.
Inositol 1-phosphate <=> myo-Inositol. Inositol 1-phosphate + H2O <=> myo-Inositol + Orthophosphate (R01185, EC 3.1.3.25). Catalysed by myo-inositol-1(or 4)-monophosphatase: P9989_09670.
Links Menaquinol and Menaquinone. 2 Menaquinol + Oxygen + n H+ <=> 2 Menaquinone + 2 H2O + n H+ (R09492, EC 7.1.1.5). Catalysed by cytochrome aa3-600 menaquinol oxidase subunit II: qoxA (P9989_20470); cytochrome aa3-600 menaquinol oxidase subunit I: ctaD (P9989_19200), qoxB (P9989_20475); cytochrome aa3-600 menaquinol oxidase subunit III: qoxC (P9989_20480); cytochrome aa3-600 menaquinol oxidase subunit IV: qoxD (P9989_20485).
Menaquinone <=> Menaquinol. Menaquinone + H+ + NADH <=> Menaquinol + NAD+ (R02964, EC 1.6.5.2). Catalysed by NAD(P)H dehydrogenase (quinone): wrbA (P9989_02795), wrbA (P9989_11390).
2-Polyprenyl-6-methoxy-1,4-benzoquinone <=> 2-Polyprenyl-3-methyl-6-methoxy-1,4-benzoquinone. 2-Polyprenyl-6-methoxy-1,4-benzoquinone + S-Adenosyl-L-methionine <=> 2-Polyprenyl-3-methyl-6-methoxy-1,4-benzoquinone + S-Adenosyl-L-homocysteine (R08774). Catalysed by demethylmenaquinone methyltransferase / 2-methoxy-6-polyprenyl-1,4-benzoquinol methylase: P9989_11865.
Links Ubiquinol and Ubiquinone. 2 Ubiquinol + Oxygen + 4 H+ <=> 2 Ubiquinone + 2 H2O + 4 H+ (R11325, EC 7.1.1.7). Catalysed by cytochrome bd ubiquinol oxidase subunit I: P9989_09560; cytochrome bd ubiquinol oxidase subunit II: P9989_09565.
L-Homocysteine <=> Hydrogen sulfide. L-Homocysteine + H2O <=> Hydrogen sulfide + Ammonia + 2-Oxobutanoate (R01283, EC 4.4.1.2). Catalysed by cystathionine gamma-lyase / homocysteine desulfhydrase: P9989_05815.
meso-2,6-Diaminoheptanedioate <=> UDP-N-acetylmuramoyl-L-alanyl-gamma-D-glutamyl-meso-2,6-diaminopimelate. ATP + UDP-N-acetylmuramoyl-L-alanyl-D-glutamate + meso-2,6-Diaminoheptanedioate <=> ADP + Orthophosphate + UDP-N-acetylmuramoyl-L-alanyl-gamma-D-glutamyl-meso-2,6-diaminopimelate (R02788, EC 6.3.2.13). Catalysed by UDP-N-acetylmuramoyl-L-alanyl-D-glutamate--2,6-diaminopimelate ligase: P9989_01360, P9989_01370, P9989_01695, P9989_09905.
UDP-N-acetylmuramoyl-L-alanyl-gamma-D-glutamyl-meso-2,6-diaminopimelate <=> UDP-N-acetylmuramoyl-L-alanyl-D-glutamyl-6-carboxy-L-lysyl-D-alanyl-D-alanine. ATP + UDP-N-acetylmuramoyl-L-alanyl-gamma-D-glutamyl-meso-2,6-diaminopimelate + D-Alanyl-D-alanine <=> ADP + Orthophosphate + UDP-N-acetylmuramoyl-L-alanyl-D-glutamyl-6-carboxy-L-lysyl-D-alanyl-D-alanine (R04617, EC 6.3.2.10). Catalysed by UDP-N-acetylmuramoyl-tripeptide--D-alanyl-D-alanine ligase: murF (P9989_09910).
UDP-N-acetylmuramoyl-L-alanyl-D-glutamyl-6-carboxy-L-lysyl-D-alanyl-D-alanine <=> Undecaprenyl-diphospho-N-acetylmuramoyl-L-alanyl-D-glutamyl-meso-2,6-diaminopimeloyl-D-alanyl-D-alanine. UDP-N-acetylmuramoyl-L-alanyl-D-glutamyl-6-carboxy-L-lysyl-D-alanyl-D-alanine + di-trans,poly-cis-Undecaprenyl phosphate <=> UMP + Undecaprenyl-diphospho-N-acetylmuramoyl-L-alanyl-D-glutamyl-meso-2,6-diaminopimeloyl-D-alanyl-D-alanine (R05630, EC 2.7.8.13). Catalysed by phospho-N-acetylmuramoyl-pentapeptide-transferase: mraY (P9989_09915).
Undecaprenyl-diphospho-N-acetylmuramoyl-L-alanyl-D-glutamyl-meso-2,6-diaminopimeloyl-D-alanyl-D-alanine <=> Undecaprenyl-diphospho-N-acetylmuramoyl-(N-acetylglucosamine)-L-alanyl-D-glutamyl-meso-2,6-diaminopimeloyl-D-alanyl-D-alanine. Undecaprenyl-diphospho-N-acetylmuramoyl-L-alanyl-D-glutamyl-meso-2,6-diaminopimeloyl-D-alanyl-D-alanine + UDP-N-acetyl-alpha-D-glucosamine <=> Undecaprenyl-diphospho-N-acetylmuramoyl-(N-acetylglucosamine)-L-alanyl-D-glutamyl-meso-2,6-diaminopimeloyl-D-alanyl-D-alanine + UDP (R05032, EC 2.4.1.227). Catalysed by UDP-N-acetylglucosamine--N-acetylmuramyl-(pentapeptide) pyrophosphoryl-undecaprenol N-acetylglucosamine transferase: P9989_06310.
Sucrose <=> D-Glucose + D-Fructose. Sucrose + H2O <=> D-Fructose + D-Glucose (R00801, EC 3.2.1.20, 3.2.1.26). Catalysed by alpha-glucosidase: P9989_19550; beta-fructofuranosidase: P9989_16545, P9989_19705.
alpha,alpha-Trehalose <=> D-Glucose. alpha,alpha-Trehalose + Orthophosphate <=> D-Glucose + beta-D-Glucose 1-phosphate (R02727, EC 2.4.1.64). Catalysed by alpha,alpha-trehalose phosphorylase: P9989_19230.
alpha,alpha'-Trehalose 6-phosphate <=> D-Glucose. H2O + alpha,alpha'-Trehalose 6-phosphate <=> D-Glucose + D-Glucose 6-phosphate (R00837, EC 3.2.1.93). Catalysed by trehalose-6-phosphate hydrolase: treC (P9989_19950).
Cellobiose <=> D-Glucose. Cellobiose + H2O <=> 2 D-Glucose (R00306, EC 3.2.1.21). Catalysed by beta-glucosidase: bglX.
Cellodextrin <=> Cellobiose. Cellodextrin + (n-2) H2O <=> (n-2) D-Glucose + Cellobiose (R02887, EC 3.2.1.21). Catalysed by beta-glucosidase: bglX.
beta-D-Glucoside <=> D-Glucose. beta-D-Glucoside + H2O <=> D-Glucose + ROH (R03527, EC 3.2.1.21). Catalysed by beta-glucosidase: bglX.
D-Glucuronolactone <=> D-Glucarate. D-Glucuronolactone + NAD+ + 2 H2O <=> D-Glucarate + NADH + H+ (R02957, EC 1.2.1.3). Catalysed by aldehyde dehydrogenase (NAD+): P9989_04310, P9989_17995, P9989_18985, P9989_20790.
5-Dehydro-4-deoxy-D-glucarate <=> 2,5-Dioxopentanoate. 5-Dehydro-4-deoxy-D-glucarate <=> 2,5-Dioxopentanoate + H2O + CO2 (R02279, EC 4.2.1.41). Catalysed by 5-dehydro-4-deoxyglucarate dehydratase: kdgD (P9989_19110).
2,5-Dioxopentanoate <=> 2-Oxoglutarate. 2,5-Dioxopentanoate + NAD+ + H2O <=> 2-Oxoglutarate + NADH + H+ (R11768, EC 1.2.1.-). Catalysed by alpha-ketoglutaric semialdehyde dehydrogenase: P9989_04200, P9989_17310, P9989_19105.
L-Xylulose <=> L-Xylulose 1-phosphate. ATP + L-Xylulose <=> ADP + L-Xylulose 1-phosphate (R01902, EC 2.7.1.5). Catalysed by rhamnulokinase: rhaB (P9989_16870).
O-Succinyl-L-homoserine <=> 2-Oxobutanoate. O-Succinyl-L-homoserine + H2O <=> 2-Oxobutanoate + Succinate + Ammonia (R00999, EC 2.5.1.48). Catalysed by cystathionine gamma-synthase: P9989_03180, P9989_17875, P9989_20450.
O-Succinyl-L-homoserine <=> L-Homocysteine. O-Succinyl-L-homoserine + Hydrogen sulfide <=> L-Homocysteine + Succinate (R01288, EC 2.5.1.48). Catalysed by cystathionine gamma-synthase: P9989_03180, P9989_17875, P9989_20450.
Indole-3-acetaldehyde <=> Indole-3-acetate. Indole-3-acetaldehyde + NAD+ + H2O <=> Indole-3-acetate + NADH + H+ (R02678, EC 1.2.1.3). Catalysed by aldehyde dehydrogenase (NAD+): P9989_04310, P9989_17995, P9989_18985, P9989_20790.
(Indol-3-yl)acetamide <=> Indole-3-acetate. (Indol-3-yl)acetamide + H2O <=> Indole-3-acetate + Ammonia (R03096, EC 3.5.1.4). Catalysed by amidase: P9989_15960.
Phenylacetyl-CoA <=> Phenylacetic acid. Phenylacetyl-CoA + H2O <=> Phenylacetic acid + CoA (R09840, EC 3.1.2.-). Catalysed by acyl-CoA thioesterase: P9989_18065.
L-Formylkynurenine <=> Formylanthranilate. L-Formylkynurenine + H2O <=> Formylanthranilate + L-Alanine (R03936, EC 3.7.1.3). Catalysed by kynureninase: kynU.
Formylanthranilate <=> Anthranilate. Formylanthranilate + H2O <=> Formate + Anthranilate (R00988, EC 3.5.1.9). Catalysed by arylformamidase: kynB.
Anthranilate <=> L-Kynurenine. L-Kynurenine + H2O <=> Anthranilate + L-Alanine (R00987, EC 3.7.1.3). Catalysed by kynureninase: kynU.
Anthranilate <=> 3-Hydroxyanthranilate. Anthranilate + FADH2 + Oxygen <=> 3-Hydroxyanthranilate + FAD + H2O (R09517, EC 1.14.14.8). Catalysed by FAD reductase [NAD(P)H]: P9989_01650, P9989_02080.
3-Hydroxyanthranilate <=> Cinnavalininate. 2 3-Hydroxyanthranilate + 4 Oxygen <=> Cinnavalininate + 2 Superoxide + 2 Hydrogen peroxide + 2 H+ (R02670, EC 1.11.1.6). Catalysed by catalase: katA (P9989_01665), P9989_05175, P9989_11015, P9989_20675.
Nicotinate D-ribonucleotide <=> Nicotinate. Nicotinate D-ribonucleotide + Diphosphate + ADP + Orthophosphate <=> Nicotinate + 5-Phospho-alpha-D-ribose 1-diphosphate + ATP + H2O + H+ (R01724, EC 6.3.4.21). Catalysed by nicotinate phosphoribosyltransferase: P9989_14155.
Nicotinate D-ribonucleoside <=> Nicotinate. Nicotinate D-ribonucleoside + Orthophosphate <=> Nicotinate + alpha-D-Ribose 1-phosphate + H+ (R02295, EC 2.4.2.1). Catalysed by purine-nucleoside phosphorylase: P9989_12190; purine-nucleoside phosphorylase: deoD.
NAD+ <=> NADP+. ATP + NAD+ <=> ADP + NADP+ (R00104, EC 2.7.1.23). Catalysed by NAD+ kinase: P9989_07405, P9989_14040.
dGDP <=> dGTP. dGTP + Pyruvate <=> dGDP + Phosphoenolpyruvate (R01858, EC 2.7.1.40). Catalysed by pyruvate kinase: pyk.
dGDP <=> dGMP. ATP + dGMP <=> ADP + dGDP (R02090, EC 2.7.4.8). Catalysed by guanylate kinase: gmk.
dCDP <=> dCMP. ATP + dCMP <=> ADP + dCDP (R01665, EC 2.7.4.25). Catalysed by CMP/dCMP kinase: cmk.
4-Methyl-2-oxopentanoate <=> L-Leucine. L-Leucine + H2O + NAD+ <=> 4-Methyl-2-oxopentanoate + Ammonia + NADH + H+ (R01088, EC 1.4.1.9). Catalysed by leucine dehydrogenase: bcd.
Links Enzyme N6-(lipoyl)lysine + 4-Methyl-2-oxopentanoate and [Dihydrolipoyllysine-residue (2-methylpropanoyl)transferase] S-(3-methylbutanoyl)dihydrolipoyllysine. 4-Methyl-2-oxopentanoate + Enzyme N6-(lipoyl)lysine <=> [Dihydrolipoyllysine-residue (2-methylpropanoyl)transferase] S-(3-methylbutanoyl)dihydrolipoyllysine + CO2 (R01702, EC 1.2.4.4). Catalysed by 2-oxoisovalerate dehydrogenase E1 component subunit alpha: pdhA, P9989_12355; 2-oxoisovalerate dehydrogenase E1 component subunit beta: P9989_03240, P9989_12350.
L-Alanine <=> Pyruvate. L-Alanine + NAD+ + H2O <=> Pyruvate + Ammonia + NADH + H+ (R00396, EC 1.4.1.1). Catalysed by alanine dehydrogenase: ald (P9989_03590), ald (P9989_03760), ald (P9989_14005), ald (P9989_17485).
L-Alanine <=> D-Alanine (R00401, EC 5.1.1.1). Catalysed by alanine racemase: alr (P9989_02280).
2,3-Dihydroxytoluene <=> 2-Hydroxy-6-keto-2,4-heptadienoate. 2,3-Dihydroxytoluene + Oxygen <=> 2-Hydroxy-6-keto-2,4-heptadienoate (R04089, EC 1.13.11.2). Catalysed by catechol 2,3-dioxygenase: P9989_01050.
Formate <=> CO2. Formate + NAD+ <=> H+ + CO2 + NADH (R00519, EC 1.17.1.9). Catalysed by formate dehydrogenase major subunit: fdhF (P9989_08255).
4-Guanidinobutanamide <=> 4-Guanidinobutanoate. 4-Guanidinobutanamide + H2O <=> 4-Guanidinobutanoate + Ammonia (R03180, EC 3.5.1.4). Catalysed by amidase: P9989_15960.
D-Arginine <=> 5-Guanidino-2-oxopentanoate. D-Arginine + 2-Oxo acid <=> 5-Guanidino-2-oxopentanoate + D-Amino acid (R02924, EC 2.6.1.21). Catalysed by D-alanine transaminase: dat.
Indole <=> L-Tryptophan. L-Serine + Indole <=> L-Tryptophan + H2O (R00674, EC 4.2.1.20). Catalysed by tryptophan synthase alpha chain: trpA; tryptophan synthase beta chain: trpB.
Pyridoxamine phosphate <=> Pyridoxamine. ATP + Pyridoxamine <=> ADP + Pyridoxamine phosphate (R02493, EC 2.7.1.35). Catalysed by pyridoxine kinase: thiD.
D-Gluconic acid <=> 6-Phospho-D-gluconate. ATP + D-Gluconic acid <=> ADP + 6-Phospho-D-gluconate (R01737, EC 2.7.1.12). Catalysed by gluconokinase: gntK (P9989_20660).
2-Dehydro-3-deoxy-D-gluconate <=> (4S)-4,6-Dihydroxy-2,5-dioxohexanoate. 2-Dehydro-3-deoxy-D-gluconate + NAD+ <=> (4S)-4,6-Dihydroxy-2,5-dioxohexanoate + NADH + H+ (R01542, EC 1.1.1.127). Catalysed by 2-dehydro-3-deoxy-D-gluconate 5-dehydrogenase: kduD (P9989_18535).
O-Phospho-L-serine <=> L-Cysteine. O-Phospho-L-serine + Hydrogen sulfide <=> L-Cysteine + Orthophosphate (R07274, EC 2.5.1.47). Catalysed by cysteine synthase: cysK.
Thiamine <=> 5-(2-Hydroxyethyl)-4-methylthiazole + 4-Amino-5-hydroxymethyl-2-methylpyrimidine. Thiamine + H2O <=> 4-Amino-5-hydroxymethyl-2-methylpyrimidine + 5-(2-Hydroxyethyl)-4-methylthiazole + H+ (R02133, EC 3.5.99.2). Catalysed by thiaminase (transcriptional activator TenA): tenA (P9989_20515).
4-Amino-5-aminomethyl-2-methylpyrimidine <=> 4-Amino-5-hydroxymethyl-2-methylpyrimidine. 4-Amino-5-aminomethyl-2-methylpyrimidine + H2O <=> 4-Amino-5-hydroxymethyl-2-methylpyrimidine + Ammonia (R09993, EC 3.5.99.2). Catalysed by thiaminase (transcriptional activator TenA): tenA.
Tryptamine <=> Indole-3-acetaldehyde. Tryptamine + H2O + Oxygen <=> Indole-3-acetaldehyde + Ammonia + Hydrogen peroxide (R02173, EC 1.4.3.4). Catalysed by monoamine oxidase: P9989_08760.
Thymine <=> Thymidine. Thymidine + Orthophosphate <=> Thymine + 2-Deoxy-D-ribose 1-phosphate (R01570, EC 2.4.2.2). Catalysed by pyrimidine-nucleoside phosphorylase: P9989_12185.
Thymidine <=> dTMP. ATP + Thymidine <=> ADP + dTMP (R01567, EC 2.7.1.21). Catalysed by thymidine kinase: P9989_18800.
dTTP <=> dTMP. dTTP + H2O <=> dTMP + Diphosphate (R11323, EC 3.6.1.-). Catalysed by nucleoside triphosphate pyrophosphatase: P9989_13430.
3-Hydroxypimeloyl-CoA <=> 3-Oxopimeloyl-CoA. 3-Hydroxypimeloyl-CoA + NAD+ <=> 3-Oxopimeloyl-CoA + NADH + H+ (R05305, EC 1.1.1.35). Catalysed by 3-hydroxyacyl-CoA dehydrogenase: P9989_14950.
3-Oxopimeloyl-CoA <=> Glutaryl-CoA. 3-Oxopimeloyl-CoA + CoA <=> Glutaryl-CoA + Acetyl-CoA (R05586, EC 2.3.1.16). Catalysed by acetyl-CoA acyltransferase: P9989_14945, P9989_20550.
Biotin <=> Biotinyl-5'-AMP. ATP + Biotin <=> Diphosphate + Biotinyl-5'-AMP (R01074, EC 6.3.4.15). Catalysed by BirA family transcriptional regulator, biotin operon repressor / biotin---[acetyl-CoA-carboxylase] ligase: P9989_11735.
Biotinyl-5'-AMP <=> Holo-[carboxylase]. Biotinyl-5'-AMP + Apo-[carboxylase] <=> AMP + Holo-[carboxylase] (R05145, EC 6.3.4.15). Catalysed by BirA family transcriptional regulator, biotin operon repressor / biotin---[acetyl-CoA-carboxylase] ligase: P9989_11735.
Allantoate <=> (S)-Ureidoglycine. Allantoate + H2O <=> (S)-Ureidoglycine + Ammonia + CO2 (R02423, EC 3.5.3.9). Catalysed by allantoate deiminase: P9989_16325.
HCO3- <=> CO2. HCO3- + H+ <=> CO2 + H2O (R10092, EC 4.2.1.1). Catalysed by carbonic anhydrase: P9989_03955.
Starch <=> Cyclomaltodextrin (R11260, EC 2.4.1.19). Catalysed by cyclomaltodextrin glucanotransferase: P9989_03725.
Maltose <=> D-Glucose. Maltose + H2O <=> 2 D-Glucose (R00028, EC 3.2.1.20). Catalysed by alpha-glucosidase: P9989_19550.
S-Adenosyl-L-homocysteine <=> S-Inosyl-L-homocysteine. S-Adenosyl-L-homocysteine + H2O <=> S-Inosyl-L-homocysteine + Ammonia (R00193, EC 3.5.4.28). Catalysed by 5-methylthioadenosine/S-adenosylhomocysteine deaminase: P9989_18205.
4a-Hydroxytetrahydrobiopterin <=> Dihydrobiopterin. 4a-Hydroxytetrahydrobiopterin <=> Dihydrobiopterin + H2O (R04734, EC 4.2.1.96). Catalysed by 4a-hydroxytetrahydrobiopterin dehydratase: P9989_05495.
Tetrahydrobiopterin <=> 7,8-Dihydrobiopterin. Tetrahydrobiopterin + NADP+ <=> 7,8-Dihydrobiopterin + NADPH + H+ (R11765, EC 1.5.1.3). Catalysed by dihydrofolate reductase: P9989_11550.
Naringenin 7-O-beta-D-glucoside <=> Naringin. Naringin + H2O <=> Naringenin 7-O-beta-D-glucoside + beta-L-Rhamnose (R13064, EC 3.2.1.40). Catalysed by alpha-L-rhamnosidase: P9989_02685.
Naringenin <=> Naringenin 7-O-beta-D-glucoside. Naringenin 7-O-beta-D-glucoside + H2O <=> Naringenin + beta-D-Glucose (R13081, EC 3.2.1.21). Catalysed by beta-glucosidase: bglX.
N-Acetylneuraminate <=> N-Acetyl-D-mannosamine. N-Acetylneuraminate <=> N-Acetyl-D-mannosamine + Pyruvate (R01811, EC 4.1.3.3). Catalysed by N-acetylneuraminate lyase: P9989_04545.
Tyramine <=> 4-Hydroxyphenylacetaldehyde. Tyramine + H2O + Oxygen <=> 4-Hydroxyphenylacetaldehyde + Ammonia + Hydrogen peroxide (R02382, EC 1.4.3.4). Catalysed by monoamine oxidase: P9989_08760.
L-2,4-Diaminobutanoate <=> 1,3-Diaminopropane. L-2,4-Diaminobutanoate <=> 1,3-Diaminopropane + CO2 (R07650, EC 4.1.1.86). Catalysed by L-2,4-diaminobutyrate decarboxylase: P9989_15105.
Ectoine <=> 5-Hydroxyectoine. Ectoine + 2-Oxoglutarate + Oxygen <=> 5-Hydroxyectoine + Succinate + CO2 (R08050, EC 1.14.11.55). Catalysed by ectoine hydroxylase: thpD (P9989_05200).
(S)-4-Hydroxymandelonitrile <=> Dhurrin. Dhurrin + H2O <=> (S)-4-Hydroxymandelonitrile + beta-D-Glucose (R10035, EC 3.2.1.21). Catalysed by beta-glucosidase: bglX.
Reduced FMN <=> FMN. Reduced FMN + NADP+ <=> FMN + NADPH + H+ (R05706, EC 1.5.1.38). Catalysed by FMN reductase: ssuE; FMN reductase (NADPH): nfsA (P9989_08660).
L-Ribulose 5-phosphate <=> L-Ribulose. ATP + L-Ribulose <=> ADP + L-Ribulose 5-phosphate (R02439, EC 2.7.1.16). Catalysed by L-ribulokinase: P9989_17855.
S-(Hydroxymethyl)glutathione <=> S-Formylglutathione. S-(Hydroxymethyl)glutathione + NAD+ <=> S-Formylglutathione + NADH + H+ (R06983, EC 1.1.1.284). Catalysed by S-(hydroxymethyl)glutathione dehydrogenase / alcohol dehydrogenase: P9989_04770, P9989_15055.
(GalNAc)2 (GlcA)1 (S)2 <=> DWA-2. G12336 + H2O <=> DWA-2 + N-Acetylgalactosamine 4-sulfate (R07825, EC 3.2.1.35). Catalysed by hyaluronoglucosaminidase: P9989_05730.
Molybdoenzyme molybdenum cofactor <=> Guanylyl molybdenum cofactor. Molybdoenzyme molybdenum cofactor + GTP <=> Guanylyl molybdenum cofactor + Diphosphate (R11581, EC 2.7.7.77). Catalysed by molybdenum cofactor guanylyltransferase: P9989_11545.
Dopamine <=> 3,4-Dihydroxyphenylacetaldehyde. Dopamine + H2O + Oxygen <=> 3,4-Dihydroxyphenylacetaldehyde + Ammonia + Hydrogen peroxide (R04300, EC 1.4.3.4). Catalysed by monoamine oxidase: P9989_08760.
3-Methoxytyramine <=> 3-Methoxy-4-hydroxyphenylacetaldehyde. 3-Methoxytyramine + H2O + Oxygen <=> 3-Methoxy-4-hydroxyphenylacetaldehyde + Hydrogen peroxide + Ammonia (R04890, EC 1.4.3.4). Catalysed by monoamine oxidase: P9989_08760.
5-Oxoproline <=> L-Glutamate. ATP + 5-Oxoproline + 2 H2O <=> ADP + Orthophosphate + L-Glutamate (R00251, EC 3.5.2.9). Catalysed by 5-oxoprolinase (ATP-hydrolysing) subunit A: P9989_16470.
Streptomycin 6-phosphate <=> Streptomycin. ATP + Streptomycin <=> ADP + Streptomycin 6-phosphate (R02225, EC 2.7.1.72). Catalysed by streptomycin 6-kinase: P9989_03370.
Propanoate <=> Propanoyl-CoA. ATP + Propanoate + CoA <=> AMP + Diphosphate + Propanoyl-CoA (R00925, EC 6.2.1.1). Catalysed by acetyl-CoA synthetase: acsA, P9989_05435, P9989_11250.
Propanoate <=> Propanoyl phosphate. ATP + Propanoate <=> ADP + Propanoyl phosphate (R01353, EC 2.7.2.1). Catalysed by acetate kinase: P9989_14030.
D-Tagatose 6-phosphate <=> D-Tagatose 1,6-bisphosphate. D-Tagatose 6-phosphate + ATP <=> D-Tagatose 1,6-bisphosphate + ADP (R03236, EC 2.7.1.11). Catalysed by 6-phosphofructokinase 1: pfkA.
D-Tagatose 6-phosphate <=> D-Tagatose 1,6-bisphosphate. CTP + D-Tagatose 6-phosphate <=> CDP + D-Tagatose 1,6-bisphosphate (R03237, EC 2.7.1.11). Catalysed by 6-phosphofructokinase 1: pfkA.
D-Tagatose 6-phosphate <=> D-Tagatose 1,6-bisphosphate. UTP + D-Tagatose 6-phosphate <=> UDP + D-Tagatose 1,6-bisphosphate (R03238, EC 2.7.1.11). Catalysed by 6-phosphofructokinase 1: pfkA.
D-Tagatose 6-phosphate <=> D-Tagatose 1,6-bisphosphate. ITP + D-Tagatose 6-phosphate <=> IDP + D-Tagatose 1,6-bisphosphate (R03239, EC 2.7.1.11). Catalysed by 6-phosphofructokinase 1: pfkA.
myo-Inositol 4-phosphate <=> myo-Inositol. myo-Inositol 4-phosphate + H2O <=> myo-Inositol + Orthophosphate (R01186, EC 3.1.3.25). Catalysed by myo-inositol-1(or 4)-monophosphatase: P9989_09670.
Glycerone <=> Glycerone phosphate. Phosphoenolpyruvate + Glycerone <=> Pyruvate + Glycerone phosphate (R01012, EC 2.7.1.121). Catalysed by phosphoenolpyruvate---glycerone phosphotransferase subunit DhaK: P9989_17820; phosphoenolpyruvate---glycerone phosphotransferase subunit DhaL: dhaL (P9989_17815).
Glycerone <=> Glycerol. Glycerol + NAD+ <=> Glycerone + NADH + H+ (R01034, EC 1.1.1.6). Catalysed by glycerol dehydrogenase: P9989_17840.
4-Aminobutyraldehyde <=> 4-Aminobutanoate. 4-Aminobutyraldehyde + NADP+ + H2O <=> 4-Aminobutanoate + NADPH + H+ (R01986, EC 1.2.1.3). Catalysed by aldehyde dehydrogenase (NAD+): P9989_04310, P9989_17995, P9989_18985, P9989_20790.
4-Aminobutyraldehyde <=> 4-Aminobutanoate. 4-Aminobutyraldehyde + NAD+ + H2O <=> 4-Aminobutanoate + NADH + H+ (R02549, EC 1.2.1.3). Catalysed by aldehyde dehydrogenase (NAD+): P9989_04310, P9989_17995, P9989_18985, P9989_20790.
5-Hydroxy-N-formylkynurenine <=> 5-Hydroxykynurenine. 5-Hydroxy-N-formylkynurenine + H2O <=> 5-Hydroxykynurenine + Formate (R04911, EC 3.5.1.9). Catalysed by arylformamidase: kynB.
L-Noradrenaline <=> 3,4-Dihydroxymandelaldehyde. L-Noradrenaline + H2O + Oxygen <=> 3,4-Dihydroxymandelaldehyde + Ammonia + Hydrogen peroxide (R02532, EC 1.4.3.4). Catalysed by monoamine oxidase: P9989_08760.
3,4-Dihydroxymandelaldehyde <=> L-Adrenaline. L-Adrenaline + H2O + Oxygen <=> 3,4-Dihydroxymandelaldehyde + Methylamine + Hydrogen peroxide (R02919, EC 1.4.3.4). Catalysed by monoamine oxidase: P9989_08760.
L-Metanephrine <=> 3-Methoxy-4-hydroxyphenylglycolaldehyde. L-Metanephrine + H2O + Oxygen <=> 3-Methoxy-4-hydroxyphenylglycolaldehyde + Hydrogen peroxide + Methylamine (R04894, EC 1.4.3.4). Catalysed by monoamine oxidase: P9989_08760.
3,4-Dihydroxymandelaldehyde <=> 3,4-Dihydroxyphenylethyleneglycol. 3,4-Dihydroxyphenylethyleneglycol + NAD+ <=> 3,4-Dihydroxymandelaldehyde + NADH + H+ (R04880, EC 1.1.1.1). Catalysed by S-(hydroxymethyl)glutathione dehydrogenase / alcohol dehydrogenase: P9989_04770, P9989_15055.
L-Normetanephrine <=> 3-Methoxy-4-hydroxyphenylglycolaldehyde. L-Normetanephrine + H2O + Oxygen <=> 3-Methoxy-4-hydroxyphenylglycolaldehyde + Ammonia + Hydrogen peroxide (R04893, EC 1.4.3.4). Catalysed by monoamine oxidase: P9989_08760.
L-Glutamate 5-semialdehyde <=> L-Glutamate. L-Glutamate 5-semialdehyde + NAD+ + H2O <=> L-Glutamate + NADH + H+ (R00245, EC 1.2.1.88). Catalysed by 1-pyrroline-5-carboxylate dehydrogenase: pruA.
3'-Phosphoadenylyl sulfate <=> Adenylyl sulfate. 3'-Phosphoadenylyl sulfate + H2O <=> Adenylyl sulfate + Orthophosphate (R00508, EC 3.1.3.7). Catalysed by bifunctional oligoribonuclease and PAP phosphatase NrnA: P9989_13960.
Galactitol <=> Galactitol 1-phosphate. Galactitol + Protein N(pi)-phospho-L-histidine <=> Galactitol 1-phosphate + Protein histidine (R05570, EC 2.7.1.200). Catalysed by galactitol PTS system EIIA component: P9989_17185; galactitol PTS system EIIB component: P9989_17180; galactitol PTS system EIIC component: P9989_17175.
Raffinose <=> Sucrose. Raffinose + H2O <=> D-Galactose + Sucrose (R01103, EC 3.2.1.22). Catalysed by alpha-galactosidase: P9989_16155.
Raffinose <=> Melibiose. Raffinose + H2O <=> Melibiose + D-Fructose (R02410, EC 3.2.1.26). Catalysed by beta-fructofuranosidase: P9989_16545, P9989_19705.
Melibiose <=> D-Glucose. Melibiose + H2O <=> D-Galactose + D-Glucose (R01101, EC 3.2.1.22). Catalysed by alpha-galactosidase: P9989_16155.
Stachyose <=> D-Gal alpha 1->6D-Gal alpha 1->6D-Glucose. Stachyose + H2O <=> D-Gal alpha 1->6D-Gal alpha 1->6D-Glucose + D-Fructose (R03635, EC 3.2.1.26). Catalysed by beta-fructofuranosidase: P9989_16545, P9989_19705.
D-Gal alpha 1->6D-Gal alpha 1->6D-Glucose <=> D-Galactose. D-Gal alpha 1->6D-Gal alpha 1->6D-Glucose + H2O <=> D-Galactose + Melibiose (R05549, EC 3.2.1.22). Catalysed by alpha-galactosidase: P9989_16155.
Raffinose <=> Stachyose. Stachyose + H2O <=> Raffinose + D-Galactose (R03634, EC 3.2.1.22). Catalysed by alpha-galactosidase: P9989_16155.
sn-Glycerol 3-phosphate <=> Glycerone phosphate. sn-Glycerol 3-phosphate + NAD+ <=> Glycerone phosphate + NADH + H+ (R00842, EC 1.1.1.94). Catalysed by glycerol-3-phosphate dehydrogenase (NAD(P)+): P9989_11905.
sn-Glycerol 3-phosphate <=> Glycerone phosphate. sn-Glycerol 3-phosphate + NADP+ <=> Glycerone phosphate + NADPH + H+ (R00844, EC 1.1.1.94). Catalysed by glycerol-3-phosphate dehydrogenase (NAD(P)+): P9989_11905.
sn-Glycerol 3-phosphate <=> Glycerol. ATP + Glycerol <=> ADP + sn-Glycerol 3-phosphate (R00847, EC 2.7.1.30). Catalysed by glycerol kinase: glpK (P9989_15125), glpK (P9989_15375).
sn-Glycerol 3-phosphate <=> Glycerone phosphate. sn-Glycerol 3-phosphate + FAD <=> Glycerone phosphate + FADH2 (R00848, EC 1.1.5.3). Catalysed by glycerol-3-phosphate dehydrogenase: P9989_15370.
sn-Glycerol 3-phosphate <=> 1-Acyl-sn-glycerol 3-phosphate. Acyl phosphate + sn-Glycerol 3-phosphate <=> 1-Acyl-sn-glycerol 3-phosphate + Orthophosphate (R12241, EC 2.3.1.275). Catalysed by acyl phosphate:glycerol-3-phosphate acyltransferase: plsY (P9989_11170).
1,2-Diacyl-sn-glycerol <=> Phosphatidate. ATP + 1,2-Diacyl-sn-glycerol <=> ADP + Phosphatidate (R02240, EC 2.7.1.107). Catalysed by diacylglycerol kinase (ATP): P9989_03100.
Diglucosyldiacylglycerol <=> Glycerophosphoglycoglycerolipid. Phosphatidylglycerol + Diglucosyldiacylglycerol <=> 1,2-Diacyl-sn-glycerol + Glycerophosphoglycoglycerolipid (R05081, EC 2.7.8.20). Catalysed by lipoteichoic acid synthase: P9989_09065, P9989_12660, P9989_20560.
alpha-Kojibiosyldiacylglycerol <=> Glycerophosphoglycoglycerolipid. Phosphatidylglycerol + alpha-Kojibiosyldiacylglycerol <=> 1,2-Diacyl-sn-glycerol + Glycerophosphoglycoglycerolipid (R10849, EC 2.7.8.20). Catalysed by lipoteichoic acid synthase: P9989_09065, P9989_12660, P9989_20560.
N-Acetyl-D-glucosamine 6-phosphate <=> D-Glucosamine 6-phosphate. N-Acetyl-D-glucosamine 6-phosphate + H2O <=> D-Glucosamine 6-phosphate + Acetate (R02059, EC 3.5.1.25). Catalysed by N-acetylglucosamine-6-phosphate deacetylase: nagA (P9989_01980).
N-Acetyl-D-glucosamine 6-phosphate <=> N-Acetyl-D-mannosamine 6-phosphate (R02087, EC 5.1.3.9). Catalysed by N-acylglucosamine-6-phosphate 2-epimerase: P9989_04540.
N-Acetyl-D-glucosamine 6-phosphate <=> N-Acetylmuramic acid 6-phosphate. (R)-Lactate + N-Acetyl-D-glucosamine 6-phosphate <=> N-Acetylmuramic acid 6-phosphate + H2O (R08555, EC 4.2.1.126). Catalysed by N-acetylmuramic acid 6-phosphate etherase: murQ (P9989_15920).
Lactosylceramide <=> Globotriaosylceramide. H2O + Globotriaosylceramide <=> D-Galactose + Lactosylceramide (R05961, EC 3.2.1.22). Catalysed by alpha-galactosidase: P9989_16155.
CDP-diacylglycerol <=> Phosphatidylglycerophosphate. CDP-diacylglycerol + sn-Glycerol 3-phosphate <=> CMP + Phosphatidylglycerophosphate (R01801, EC 2.7.8.5). Catalysed by CDP-diacylglycerol---glycerol-3-phosphate 3-phosphatidyltransferase: pgsA (P9989_10750).
Cardiolipin <=> Phosphatidylglycerol. 2 Phosphatidylglycerol <=> Cardiolipin + Glycerol (R07390, EC 2.7.8.-). Catalysed by cardiolipin synthase A/B: cls (P9989_18895), cls (P9989_19680).
D-Glucose 6-phosphate <=> D-Glucose. ATP + D-Glucose <=> ADP + D-Glucose 6-phosphate (R00299, EC 2.7.1.2). Catalysed by glucokinase: P9989_12665, P9989_16800.
D-Glucose 6-phosphate <=> D-Fructose 6-phosphate (R00771, EC 5.3.1.9). Catalysed by glucose-6-phosphate isomerase: P9989_14440.
D-Ornithine <=> 5-Amino-2-oxopentanoic acid. D-Ornithine + 2-Oxo acid <=> 5-Amino-2-oxopentanoic acid + D-Amino acid (R02459, EC 2.6.1.21). Catalysed by D-alanine transaminase: dat.
Glutathione <=> Cys-Gly. Glutathione + H2O <=> Cys-Gly + L-Glutamate (R00494, EC 3.4.19.13). Catalysed by gamma-glutamyltranspeptidase / glutathione hydrolase: ggt (P9989_05085).
Cys-Gly <=> Glycine + L-Cysteine. Cys-Gly + H2O <=> L-Cysteine + Glycine (R00899, EC 3.4.11.1). Catalysed by leucyl aminopeptidase: P9989_14495.
Glutathione <=> (5-L-Glutamyl)-L-amino acid. Glutathione + L-Amino acid <=> Cys-Gly + (5-L-Glutamyl)-L-amino acid (R01262, EC 2.3.2.2). Catalysed by gamma-glutamyltranspeptidase / glutathione hydrolase: ggt.
R-S-Glutathione <=> R-S-Cysteinylglycine. R-S-Glutathione + H2O <=> R-S-Cysteinylglycine + L-Glutamate (R03916, EC 2.3.2.2). Catalysed by gamma-glutamyltranspeptidase / glutathione hydrolase: ggt.
R-S-Cysteinylglycine <=> S-Substituted L-cysteine. R-S-Cysteinylglycine + H2O <=> S-Substituted L-cysteine + Glycine (R04951, EC 3.4.11.1). Catalysed by leucyl aminopeptidase: P9989_14495.
Glutathione disulfide <=> Glutathione. 2 Glutathione + NADP+ <=> Glutathione disulfide + NADPH + H+ (R00115, EC 1.8.1.7). Catalysed by glutathione reductase (NADPH): P9989_09335.
Glutathione disulfide <=> Glutathione. Hydrogen peroxide + 2 Glutathione <=> Glutathione disulfide + 2 H2O (R00274, EC 1.11.1.9). Catalysed by glutathione peroxidase: P9989_03750.
L-Fucose <=> L-Fucono-1,5-lactone. L-Fucose + NAD+ <=> L-Fucono-1,5-lactone + NADH + H+ (R08926, EC 1.1.1.122). Catalysed by D-threo-aldose 1-dehydrogenase: P9989_06465.
(R)-2,3-Dihydroxypropane-1-sulfonate <=> (2R)-3-Sulfolactate. (R)-2,3-Dihydroxypropane-1-sulfonate + 2 NAD+ + H2O <=> (2R)-3-Sulfolactate + 2 NADH + 2 H+ (R09545, EC 1.1.1.308). Catalysed by sulfopropanediol 3-dehydrogenase: hisD (P9989_16940).
Nitroalkane <=> Nitrite. Ethylnitronate + Oxygen + Reduced FMN <=> Acetaldehyde + Nitrite + FMN + H2O (R00025, EC 1.13.12.16). Catalysed by nitronate monooxygenase: P9989_10085, P9989_15480.
Peptide <=> L-Proline. Peptide + H2O <=> L-Proline + Peptide (R00135, EC 3.4.11.5). Catalysed by proline iminopeptidase: P9989_10940, P9989_20420.
